One subsystem of GCF_039521305.1 (pascalaldo/bigg_models_data), a genome-scale metabolic model of an organism or community that the file does not name: 3 reactions and 4 genes.
The model file names no subsystems; reactions are grouped by the subsystem or pathway that their identifiers have in BiGG, VMH, KEGG or MetaCyc, so a group may be only a fragment of its pathway.

- Phosphonoacetaldehyde + H2O + H+ + NAD+ => NADH + Phosphonoacetate in the cytosol. PHHL2, encoded by CLOINNGCF_039521305_12920.
- H2O + Phosphonoacetate <=> Acetate + 3 H+ + Phosphate in the cytosol. PHHL, no gene assigned.
- H2O + NAD+ + Phosphonate <=> 3 H+ + NADH + Phosphate in the cytosol. PHNO, encoded by CLOINNGCF_039521305_00175 or CLOINNGCF_039521305_00180 or CLOINNGCF_039521305_00190.

Subsystem: Phosphonate and phosphate metabolism